One subsystem of 1207470.4 (emmamglass/Bacterial_Pathogens_GENRE_Database), a genome-scale metabolic model of Streptococcus pyogenes M1 476: 10 reactions and 20 genes.
The model file names no subsystems; reactions are grouped by the subsystem or pathway that their identifiers have in BiGG, VMH, KEGG or MetaCyc, so a group may be only a fragment of its pathway.
Gene identifiers with a prefix, such as vpn:A21D_03240, appear to be sequence matches in KEGG and can belong to other species.

reaction | equation | compartment | EC | gene rule | PMID
Glyoxalase Ii | (R)-S-Lactoylglutathione + H2O <-> D-Lactate + GSH + H+ | cytosol | 3.1.2.6 | vpn:A21D_03240 or phx:KGNDJEFE_00345 or sps:SPs1398 or ccb:Clocel_2069 | -
(R)-S-Lactoylglutathione methylglyoxal-lyase (isomerizing) | (R)-S-Lactoylglutathione <-> 2-Oxopropanal + GSH | cytosol | 4.4.1.5 | aua:M673_00865 or spy:SPy_0511 | -
D-Lactate Dehydrogenase | NAD + D-Lactate <-> NADH + Pyruvate + H+ | cytosol | 1.1.1.28 | spy:SPy_1170 | -
Ppdk | ATP + Phosphate + Pyruvate -> PPi + AMP + Phosphoenolpyruvate + 2 H+ | cytosol | 2.7.9.1 | sda:GGS_1655 | -
Phosphoenolpyruvate Carboxylase | H2O + CO2 + Phosphoenolpyruvate <-> Phosphate + Oxaloacetate + H+ | cytosol | 4.1.1.31 | spz:M5005_Spy0505 | -
Oxaloacetate Carboxy-Lyase (Pyruvate-Forming) | Oxaloacetate + H+ -> Pyruvate + CO2 | cytosol | 1.1.1.38, 1.1.1.40, 4.1.1.112 | spy:SPy_1191 or spy:SPy_1175 or aio:EXH44_03520 or mej:Q7A_2131 or spy:SPy_1174 | -
Pyruvate Formate Lyase | CoA + Pyruvate <-> Acetyl-CoA + Formate | cytosol | 2.3.1.54 | spy:SPy_1849 or spy:SPy_2049 or spz:M5005_Spy1743 | -
'malic' enzyme | L-Malate + NAD <-> NADH + CO2 + Pyruvate | cytosol | 1.1.1.38, 1.1.1.39 | spy:SPy_1110 | -
NTP:pyruvate O2-phosphotransferase | NTP + Pyruvate <-> NDP + Phosphoenolpyruvate + H+ | cytosol | 2.7.1.40 | spy:SPy_1282 | -
Acylphosphatase | H2O + Acetylphosphate -> Phosphate + Acetate + H+ | cytosol | 3.6.1.7 | spy:SPy_0352 | -

Subsystem: Pyruvate metabolism